One subsystem of Flavobacterium_sp__S21_bc17__testmultiplegenomes_RAST_fbamodel_SEED_model (TheMEMOLab/SalmonMicrobialGenomeAtlas_SMGA), a genome-scale metabolic model of Flavobacterium sp.: 10 reactions and 6 genes.
The model file names no subsystems; reactions are grouped by the subsystem or pathway that their identifiers have in BiGG, VMH, KEGG or MetaCyc, so a group may be only a fragment of its pathway.

reaction | equation | compartment | EC | gene rule | PMID
Mevalonate NADP plus oxidoreductase CoA acylating | 2 NADPH + 2 H+ + HMG-CoA => 2 NADP + CoA + Mevalonic acid | cytosol_0 | 1.1.1.34 | Flavobacterium_sp._S21_bc17__testmultiplegenomes.RAST.CDS.210 | -
ATP:(R)-mevalonate 5-phosphotransferase | ATP + Mevalonic acid => ADP + H+ + 5-phosphomevalonate | cytosol_0 | 2.7.1.36 | Flavobacterium_sp._S21_bc17__testmultiplegenomes.RAST.CDS.209 | -
ATP:(R)-5-phosphomevalonate phosphotransferase | ATP + H+ + 5-phosphomevalonate => ADP + 5-diphosphomevalonate | cytosol_0 | 2.7.4.2 | Flavobacterium_sp._S21_bc17__testmultiplegenomes.RAST.CDS.173 | -
ATP R 5 diphosphomevalonate carboxy lyase adding ATP isopentenyl diphosphate forming | ATP + 5-diphosphomevalonate => ADP + Phosphate + CO2 + Isopentenyldiphosphate | cytosol_0 | 4.1.1.33 | Flavobacterium_sp._S21_bc17__testmultiplegenomes.RAST.CDS.175 | -
trans trans Farnesyl diphosphate isopentenyl diphosphate farnesyltranstransferase | Isopentenyldiphosphate + Farnesyldiphosphate => PPi + H+ + Geranylgeranyl diphosphate | cytosol_0 | 2.5.1.29 | Flavobacterium_sp._S21_bc17__testmultiplegenomes.RAST.CDS.35 | -
Isopentenyl-diphosphate delta3-delta2-isomerase | Isopentenyldiphosphate <=> DMAPP | cytosol_0 | 5.3.3.2 | Flavobacterium_sp._S21_bc17__testmultiplegenomes.RAST.CDS.569 | -
Dimethylallyl-diphosphate:isopentenyl-diphosphate | Isopentenyldiphosphate + DMAPP => PPi + Geranyldiphosphate + H+ | cytosol_0 | 2.5.1.1 | unknown gene | -
Geranyl-diphosphate:isopentenyl-diphosphate geranyltrans-transferase | Geranyldiphosphate + Isopentenyldiphosphate => H+ + PPi + Farnesyldiphosphate | cytosol_0 | 2.5.1.10 | unknown gene | -
(2E,6E)-farnesyl-diphosphate:isopentenyl-diphosphate farnesyltranstransferase (adding 4 isopentenyl units) | 4 Isopentenyldiphosphate + Farnesyldiphosphate => 4 PPi + 4 H+ + all-trans-Heptaprenyl diphosphate | cytosol_0 | 2.5.1.30 | unknown gene | -
2E 6E farnesyl diphosphate isopentenyl diphosphate cistransferase adding 8 isopentenyl units | 7 Isopentenyldiphosphate + trans,trans,cis-Geranylgeranyl diphosphate => Bactoprenyl diphosphate + 7 PPi + 7 H+ | cytosol_0 | 2.5.1.31 | unknown gene | -

Subsystem: Terpenoid backbone biosynthesis